A1 (SystemsBioinformatics/pub-data): map00540
Organism: an organism or community that the file does not name
13 reactions and 13 genes.

1. UDP-N-acetylglucosamine acyltransferase (UAGAAT), EC 2.3.1.129
   UDP-N-acetyl-D-glucosamine + (R)-3-Hydroxytetradecanoyl-[acyl-carrier protein] ⇌ UDP-3-O-(3-hydroxytetradecanoyl)-N-acetylglucosamine + Acyl carrier protein  (cytosol)
   Genes: BP1431 and BP2440

2. UDP-3-O-acetylglucosamine deacetylase (UHGADA), EC 3.5.1.108
   UDP-3-O-(3-hydroxytetradecanoyl)-N-acetylglucosamine + H2O → Acetate + UDP-3-O-(3-hydroxytetradecanoyl)-D-glucosamine  (cytosol)
   Genes: BP3017

3. UDP-3-O-(3-hydroxymyristoyl)glucosamine acyltransferase (U23GAAT), EC 2.3.1.191
   UDP-3-O-(3-hydroxytetradecanoyl)-D-glucosamine + (R)-3-Hydroxytetradecanoyl-[acyl-carrier protein] → UDP-2,3-bis(3-hydroxytetradecanoyl)glucosamine + Acyl carrier protein + H+  (cytosol)
   Genes: BP1429

4. Tetraacyldisaccharide 4'kinase (TDSK), EC 2.7.1.130
   Lipid A Disaccharide + ATP C10H12N5O13P3 → H+ + 2,3,2'3'-Tetrakis(beta-hydroxymyristoyl)-D-glucosaminyl-1,6-beta-D-glucosamine 1,4'-bisphosphate + ADP C10H12N5O10P2  (cytosol)
   Genes: BP2766

5. 3-deoxy-D-manno-octulosonic acid transferase (MOAT), EC 2.4.99.12
   2,3,2'3'-Tetrakis(beta-hydroxymyristoyl)-D-glucosaminyl-1,6-beta-D-glucosamine 1,4'-bisphosphate + CMP-3-deoxy-D-manno-octulosonate → CMP C9H12N3O8P + KDO-lipid IV(A) + H+  (cytosol)
   Genes: BP0095

6. 3-deoxy-D-manno-octulosonic acid transferase (MOAT2), EC 2.4.99.13
   CMP-3-deoxy-D-manno-octulosonate + KDO-lipid IV(A) → CMP C9H12N3O8P + KDO(2)-lipid IV(A) + H+  (cytosol)
   Genes: BP0095

7. Endotoxin Synthesis (lauroyl transferase) (EDTXS1), EC 2.3.1.241
   Dodecanoyl-ACP (n-C12:0ACP) + KDO(2)-lipid IV(A) → Acyl carrier protein + KDO(2)-lipid IV(A) with laurate  (cytosol)
   Genes: BP3073

8. D-glycero-D-manno-hepose 1-phosphate adenyltransferase (GMHEPAT), EC 2.7.7.70
   H+ + D-Glycero-D-manno-heptose 1-phosphate + ATP C10H12N5O13P3 → ADP-D-glycero-D-manno-heptose + Diphosphate  (cytosol)
   Genes: BP0954

9. ADP-D-glycero-D-manno-heptose epimerase (AGMHE), EC 5.1.3.20
   ADP-D-glycero-D-manno-heptose → ADP-L-glycero-D-manno-heptose  (cytosol)
   Genes: BP0955

10. Arabinose-5-phosphate isomerase (A5PISO), EC 5.3.1.13
   D-Ribulose 5-phosphate ⇌ D-Arabinose 5-phosphate  (cytosol)
   Genes: BP0701

11. 3-deoxy -D-manno-octulosonic -acid 8-phosphate synthase (KDOPS), EC 2.5.1.55
   D-Arabinose 5-phosphate + Phosphoenolpyruvate + H2O → 3-Deoxy-D-manno-octulosonate 8-phosphate + Phosphate  (cytosol)
   Genes: BP2388

12. 3-deoxy-manno-octulosonate-8-phosphatase (KDOPP), EC 3.1.3.45
   3-Deoxy-D-manno-octulosonate 8-phosphate + H2O → 3-Deoxy-D-manno-2-octulosonate + Phosphate  (cytosol)
   Genes: BP0700

13. 3-deoxy-manno-octulosonate cytidylyltransferase (KDOCT2), EC 2.7.7.38
   3-Deoxy-D-manno-2-octulosonate + CTP C9H12N3O14P3 → CMP-3-deoxy-D-manno-octulosonate + Diphosphate  (cytosol)
   Genes: BP2768